Reactions with no subsystem in Holdemanella biformis (part 1 of 2)
Subsystem of 1735.0 (lanl/friendlyNets), a genome-scale metabolic model of Holdemanella biformis. It holds 181 reactions and 174 genes.

1. isohexadecanoyl-lipoteichoic acid synthesis (n=24), linked, unsubstituted (rxn10297_c0), EC 2.7.8.12
   24 CDPglycerol + Diglucosyl-1,2 diisohexadecanoylglycerol ⇌ Isohexadecanoyllipoteichoic acid (n=24), linked, unsubstituted + 24 CMP + 24 H+  (cytosol)
   Genes: WP_270464290.1 or WP_003865711.1

2. isohexadecanoyl-lipoteichoic acid synthesis (n=24), linked, glucose substituted (rxn10306_c0), EC 2.4.1.52
   24 UDP-glucose + Isohexadecanoyllipoteichoic acid (n=24), linked, unsubstituted ⇌ Isohexadecanoyllipoteichoic acid (n=24), linked, glucose substituted + 24 UDP  (cytosol)
   Genes: WP_270464871.1

3. isohexadecanoyl-lipoteichoic acid synthesis (n=24), linked, N-acetylglucosamine substituted (rxn10315_c0), EC 2.7.8.-
   24 UDP-N-acetylglucosamine + Isohexadecanoyllipoteichoic acid (n=24), linked, unsubstituted ⇌ Isohexadecanoyllipoteichoic acid (n=24), linked, N-acetyl-D-glucosamine + 24 UDP  (cytosol)
   Genes: WP_003866177.1

4. DNA replication (rxn13783_c0)
   → DNA replication  (cytosol)
   Genes: ((WP_270463457.1 or WP_270463698.1) and WP_270464306.1 and (WP_270463169.1 or WP_003864784.1 or WP_270463947.1 or WP_003864354.1) and (WP_270465188.1 or WP_270463709.1) and WP_003864798.1 and WP_118357568.1 and WP_003865686.1 and (WP_118011616.1 or WP_003863836.1) and WP_118357746.1 and WP_270465186.1 and WP_270464308.1 and WP_118357579.1 and WP_118320530.1 and (WP_003865741.1 or WP_270463707.1) and WP_118010468.1 and WP_270464309.1) or WP_118319383.1 or WP_270464595.1

5. biomass (bio1)
   0.00719528 Siroheme + 0.00719528 Calomide + 0.00719528 Mn2+ + 0.0544956 L-Tryptophan + 0.0251172 Phosphatidylglycerol dioctadecanoyl + 0.0251172 phosphatidylethanolamine dioctadecanoyl + 0.00719528 BIOT + 0.00719528 Heme + 0.0251172 Stearoylcardiolipin (B. subtilis) + 0.00719528 ACP + 0.00309563 tcam + 0.00719528 Zn2+ + 0.00309563 Stearoyllipoteichoic acid (n=24), linked, D-alanine substituted + 0.00719528 Cl- + 0.00719528 5-Methyltetrahydrofolate + 0.00719528 2-Demethylmenaquinone 8 + 0.0116907 dGTP + 0.00719528 S-Adenosyl-L-methionine + 0.409331 Glycine + 0.176189 L-Phenylalanine + RNA transcription + Protein biosynthesis + 0.161028 L-Proline + 0.00719528 Tetrahydrofolate + 0.00719528 FAD + 0.0151845 TTP + 0.0424026 GTP + 0.00309563 glycerol teichoic acid (n=45), linked, unsubstituted + 0.11104 L-Tyrosine + 0.186842 L-Threonine + 0.00309563 Stearoyllipoteichoic acid (n=24), linked, unsubstituted + 0.267561 L-Alanine + 0.00719528 Sulfate + 0.0261242 CTP + 0.00309563 Stearoyllipoteichoic acid (n=24), linked, glucose substituted + 0.261005 L-Glutamine + 41.2914 ATP + 0.00719528 NADP + 0.056954 L-Cysteine + 0.00719528 Fe2+ + 0.193398 L-Arginine + 0.00719528 Putrescine + 0.34746 L-Leucine + 0.00719528 UDP-N-acetylglucosamine + 0.00719528 CoA + 0.00719528 Spermidine + 0.00309563 Stearoyllipoteichoic acid (n=24), linked, N-acetyl-D-glucosamine + 0.148326 L-Aspartate + 0.00719528 TPP + 0.00309563 glycerol teichoic acid (n=45), linked, D-ala substituted + 0.00719528 Mg + 0.00309563 Bactoprenyl diphosphate + 0.00719528 NAD + DNA replication + 0.261005 L-Glutamate + 0.00309563 Peptidoglycan polymer (n subunits) + 0.0151845 dATP + 0.00719528 FMN + 0.00719528 Ca2+ + 0.00719528 K+ + 0.216753 L-Serine + 0.00719528 GSH + 0.00719528 Menaquinone 8 + 0.307716 L-Valine + 0.148326 L-Asparagine + 41.257 H+ + 0.0819482 L-Histidine + 0.113498 L-Methionine + 0.0116907 dCTP + 0.00719528 Riboflavin + 0.270429 L-Isoleucine + 0.0282247 UTP + 0.00719528 fe3 + 0.323695 L-Lysine + 0.00719528 10-Formyltetrahydrofolate + 0.00309563 glycerol teichoic acid (n=45), linked, glucose substituted + 0.00719528 Ubiquinone-8 + 0.00719528 Co2+ + 0.00719528 Cu2+ + 0.00719528 Pyridoxal phosphate → 0.00719528 Cobinamide + 0.00719528 apo-ACP + 0.00719528 Dimethylbenzimidazole + Biomass + 41.2498 Phosphate + 41.257 ADP + 0.0123825 Peptidoglycan polymer (n-1 subunits) + 45.354 H2O + 0.184897 PPi  (cytosol)

6. Teichoic acid (glucose substituted) export (rxn10195_c0), EC 3.6.3.40
   Prenol-45n teichoic acid-glucose substituted + Peptidoglycan polymer (n-1 subunits) ⇌ glycerol teichoic acid (n=45), linked, glucose substituted + H+ + Undecaprenylphosphate  (cytosol)
   Genes: (WP_003865708.1 or WP_227976951.1) and (WP_227976952.1 or WP_118325512.1)

7. Teichoic acid (unsubstituted) export (rxn10194_c0), EC 3.6.3.40
   Prenol-45n teichoic acid + Peptidoglycan polymer (n-1 subunits) ⇌ glycerol teichoic acid (n=45), linked, unsubstituted + H+ + Undecaprenylphosphate  (cytosol)
   Genes: (WP_003865708.1 or WP_227976951.1) and (WP_227976952.1 or WP_118325512.1)

8. Teichoic acid (D-alanine substituted) export (rxn10196_c0), EC 3.6.3.40
   Prenol-45n teichoic acid-alanine substituted + Peptidoglycan polymer (n-1 subunits) ⇌ glycerol teichoic acid (n=45), linked, D-ala substituted + H+ + Undecaprenylphosphate  (cytosol)
   Genes: (WP_003865708.1 or WP_227976951.1) and (WP_227976952.1 or WP_118325512.1)

9. Peptidoglycan subunit synthesis (rxn10199_c0)
   Undecaprenyl-diphospho-N-acetylmuramoyl--N-acetylglucosamine-L-ala-D-glu-meso-2-6-diaminopimeloyl-D-ala-D-ala + Peptidoglycan polymer (n-1 subunits) ⇌ Bactoprenyl diphosphate + Peptidoglycan polymer (n subunits)  (cytosol)
   Genes: WP_270463325.1 or WP_270464584.1

10. aminopeptidase (rxn12637_c0), EC 3.4.13.18
   gly-asp-L + H2O ⇌ Glycine + L-Aspartate  (cytosol)
   Genes: WP_270464401.1 or WP_270464401.1 or WP_118012115.1 or WP_270464603.1 or WP_270464661.1

11. Gly-Phe aminopeptidase (rxn12846_c0), EC 3.4.11.2
   Gly-Phe + H2O ⇌ L-Phenylalanine + Glycine  (cytosol)
   Genes: WP_270464401.1 or WP_270464401.1 or WP_118012115.1 or WP_270464603.1 or WP_270464661.1

12. aminopeptidase (rxn12641_c0), EC 3.4.13.18
   H2O + L-alanylglycine ⇌ L-Alanine + Glycine  (cytosol)
   Genes: WP_270464401.1 or WP_270464401.1 or WP_118012115.1 or WP_270464603.1 or WP_270464661.1

13. Gly-Try aminopeptidase (rxn12847_c0), EC 3.4.11.2
   Gly-Tyr + H2O ⇌ L-Tyrosine + Glycine  (cytosol)
   Genes: WP_270464401.1 or WP_270464401.1 or WP_118012115.1 or WP_270464603.1 or WP_270464661.1

14. aminopeptidase (rxn12646_c0), EC 3.4.13.18
   Gly-Gln + H2O ⇌ Glycine + L-Glutamine  (cytosol)
   Genes: WP_270464401.1 or WP_270464401.1 or WP_118012115.1 or WP_270464603.1 or WP_270464661.1

15. Gly-Cys aminopeptidase (rxn12844_c0), EC 3.4.11.2
   Gly-Cys + H2O ⇌ Glycine + L-Cysteine  (cytosol)
   Genes: WP_270464401.1 or WP_270464401.1 or WP_118012115.1 or WP_270464603.1 or WP_270464661.1

16. methionyl aminopeptidase (rxn12634_c0)
   gly-glu-L + H2O ⇌ L-Glutamate + Glycine  (cytosol)
   Genes: WP_270464401.1 or WP_270464401.1 or WP_118012115.1 or WP_270464603.1 or WP_270464661.1

17. 10-Formyltetrahydrofolate:L-glutamate ligase (ADP-forming) (rxn01210_c0), EC 6.3.2.12, 6.3.2.17
   L-Glutamate + 10-Formyltetrahydrofolate + ATP → 10-Formyl-THF-L-glutamate + ADP + Phosphate + H+  (cytosol)
   Genes: WP_270464437.1 and WP_270464437.1

18. methionyl aminopeptidase (rxn12640_c0)
   H2O + ala-L-glu-L ⇌ L-Glutamate + L-Alanine  (cytosol)
   Genes: WP_270464401.1 or WP_270464401.1 or WP_118012115.1 or WP_270464603.1 or WP_270464661.1

19. gamma-glutamyltranspeptidase family protein (rxn02792_c0), EC 2.3.2.2
   L-Glutamate + H+ + L-3-Cyanoalanine → gamma-Glutamyl-3-aminopropiononitrile + H2O + CO2  (cytosol)
   Genes: WP_270464168.1

20. methionyl aminopeptidase (rxn12644_c0)
   H2O + ala-L-Thr-L ⇌ L-Threonine + L-Alanine  (cytosol)
   Genes: WP_270464401.1 or WP_270464401.1 or WP_118012115.1 or WP_270464603.1 or WP_270464661.1

21. aminopeptidase (rxn12639_c0), EC 3.4.13.18
   Ala-Gln + H2O ⇌ L-Alanine + L-Glutamine  (cytosol)
   Genes: WP_270464401.1 or WP_270464401.1 or WP_118012115.1 or WP_270464603.1 or WP_270464661.1

22. aminopeptidase (rxn12633_c0), EC 3.4.13.18
   H2O + ala-L-asp-L ⇌ L-Alanine + L-Aspartate  (cytosol)
   Genes: WP_270464401.1 or WP_270464401.1 or WP_118012115.1 or WP_270464603.1 or WP_270464661.1

23. aminopeptidase (rxn12642_c0), EC 3.4.13.18
   Ala-His + H2O ⇌ L-Alanine + L-Histidine  (cytosol)
   Genes: WP_270464401.1 or WP_270464401.1 or WP_118012115.1 or WP_270464603.1 or WP_270464661.1

24. methionyl aminopeptidase (rxn12636_c0)
   met-L-ala-L + H2O + H+ ⇌ L-Alanine + L-Methionine  (cytosol)
   Genes: WP_270464401.1 or WP_270464401.1 or WP_118012115.1 or WP_270464603.1 or WP_270464661.1

25. L-methionine:thioredoxin-disulfide S-oxidoreductase [L-methionine (R)-S-oxide-forming] (rxn07439_c0), EC 1.8.4.14
   H2O + L-Methionine + trdox ⇌ L-Methionine (R)-S-oxide + trdrd  (cytosol)
   Genes: WP_270465062.1

26. O3-acetyl-L-serine:thiosulfate 2-amino-2-carboxyethyltransferase (reducing, L-cysteine-forming) (rxn05733_c0), EC 2.5.1.47, 2.5.1.49
   H2S2O3 + O-Acetyl-L-serine + trdrd → Acetate + Sulfite + H+ + L-Cysteine + trdox  (cytosol)
   Genes: WP_227976851.1

27. hydrogen peroxide reductase (thioredoxin) (rxn09296_c0), EC 1.11.1.-
   H2O2 + trdrd → 2 H2O + trdox  (cytosol)
   Genes: WP_270463608.1

28. aminopeptidase (rxn12635_c0), EC 3.4.13.18
   H2O + Gly-Met ⇌ Glycine + L-Methionine  (cytosol)
   Genes: WP_270464401.1 or WP_270464401.1 or WP_118012115.1 or WP_270464603.1 or WP_270464661.1

29. Gly-Leu aminopeptidase (rxn12845_c0), EC 3.4.11.2
   Gly-Leu + H2O ⇌ Glycine + L-Leucine  (cytosol)
   Genes: WP_270464401.1 or WP_270464401.1 or WP_118012115.1 or WP_270464603.1 or WP_270464661.1

30. methionyl aminopeptidase (rxn12645_c0)
   H2O + gly-asn-L ⇌ Glycine + L-Asparagine  (cytosol)
   Genes: WP_270464401.1 or WP_270464401.1 or WP_118012115.1 or WP_270464603.1 or WP_270464661.1

31. Lysophospholipase L1 (2-acylglycerophosphoethanolamine, n-C16:1) (periplasm) (rxn08807_c0), EC 3.1.1.5
   1-Acyl-sn-glycero-3-phosphoethanolamine hexadec-9-enoyl + H2O ⇌ Glycerophosphoethanolamine + hexadecenoate + H+  (cytosol)
   Genes: WP_270463659.1 or WP_270464594.1

32. Lysophospholipase L2 (2-acylglycerophosphoethanolamine, n-C12:0) (rxn08838_c0), EC 3.1.1.5
   2-Acyl-sn-glycero-3-phosphoethanolamine dodecanoyl + H2O ⇌ H+ + Glycerophosphoethanolamine + ddca  (cytosol)
   Genes: WP_270463659.1 or WP_270464594.1

33. Lysophospholipase L1 (2-acylglycerophosphoethanolamine, n-C18:1) (periplasm) (rxn08809_c0), EC 3.1.1.5
   L-2-Lysophosphatidylethanolamine + H2O ⇌ H+ + Glycerophosphoethanolamine + octadecenoate  (cytosol)
   Genes: WP_270463659.1 or WP_270464594.1

34. Lysophospholipase L2 (2-acylglycerophosphoethanolamine, n-C16:0) (rxn08841_c0), EC 3.1.1.5
   2-Acyl-sn-glycero-3-phosphoethanolamine (n-C16:0) + H2O ⇌ Palmitate + H+ + Glycerophosphoethanolamine  (cytosol)
   Genes: WP_270463659.1 or WP_270464594.1

35. Lysophospholipase L1 (2-acylglycerophosphotidate, n-C16:0) (periplasm) (rxn08799_c0), EC 3.1.1.5
   1-hexadecanoyl-sn-glycerol 3-phosphate + H2O ⇌ 2 H+ + Glycerol-3-phosphate + Palmitate  (cytosol)
   Genes: WP_270463659.1 or WP_270464594.1

36. isopentadecanoyl-CDPdiacylglycerol:sn-glycerol-3-phosphate 3-phosphatidyltransferase (rxn10262_c0), EC 2.7.8.5
   Glycerol-3-phosphate + CDP-1,2-diisopentadecanoylglycerol ⇌ Diisopentadecanoylphosphatidylglycerophosphate + CMP  (cytosol)
   Genes: WP_227977062.1

37. Lysophospholipase L2 (2-acylglycerophosphotidate, n-C12:0) (rxn08817_c0), EC 3.1.1.5
   2-dodecanoyl-sn-glycerol 3-phosphate + H2O ⇌ ddca + 2 H+ + Glycerol-3-phosphate  (cytosol)
   Genes: WP_270463659.1 or WP_270464594.1

38. Lysophospholipase L1 (2-acylglycerophosphotidate, n-C12:0) (periplasm) (rxn08796_c0), EC 3.1.1.5
   1-dodecanoyl-sn-glycerol 3-phosphate + H2O ⇌ H+ + Glycerol-3-phosphate + ddca  (cytosol)
   Genes: WP_270463659.1 or WP_270464594.1

39. Lysophospholipase L2 (2-acylglycerophosphotidate, n-C18:1) (rxn08823_c0), EC 3.1.1.5
   2-octadec-11-enoyl-sn-glycerol 3-phosphate + H2O ⇌ octadecenoate + 2 H+ + Glycerol-3-phosphate  (cytosol)
   Genes: WP_270463659.1 or WP_270464594.1

40. Lysophospholipase L1 (2-acylglycerophosphotidate, n-C18:1) (periplasm) (rxn08802_c0), EC 3.1.1.5
   1-octadec-11-enoyl-sn-glycerol 3-phosphate + H2O ⇌ 2 H+ + Glycerol-3-phosphate + octadecenoate  (cytosol)
   Genes: WP_270463659.1 or WP_270464594.1

41. anteisopentadecanoyl-CDPdiacylglycerol:sn-glycerol-3-phosphate 3-phosphatidyltransferase (rxn10263_c0), EC 2.7.8.5
   CDP-1,2-dianteisopentadecanoylglycerol + Glycerol-3-phosphate ⇌ Dianteisopentadecanoylphosphatidylglycerophosphate + CMP  (cytosol)
   Genes: WP_227977062.1

42. Phosphatidylglycerol synthase (n-C16:0) (rxn09111_c0), EC 2.7.8.5
   CDP-1,2-dihexadecanoylglycerol + Glycerol-3-phosphate ⇌ Phosphatidylglycerophosphate dihexadecanoyl + CMP  (cytosol)
   Genes: WP_227977062.1

43. Phosphatidylglycerol synthase (n-C18:1) (rxn09114_c0), EC 2.7.8.5
   CDP-1,2-dioctadec-11-enoylglycerol + Glycerol-3-phosphate ⇌ Phosphatidylglycerophosphate dioctadec-11-enoyl + CMP  (cytosol)
   Genes: WP_227977062.1

44. Lysophospholipase L2 (2-acylglycerophosphotidate, n-C18:0) (rxn08822_c0), EC 3.1.1.5
   2-octadecanoyl-sn-glycerol 3-phosphate + H2O ⇌ ocdca + 2 H+ + Glycerol-3-phosphate  (cytosol)
   Genes: WP_270463659.1 or WP_270464594.1

45. Lysophospholipase L1 (2-acylglycerophosphotidate, n-C18:0) (periplasm) (rxn08801_c0), EC 3.1.1.5
   1-octadecanoyl-sn-glycerol 3-phosphate + H2O ⇌ H+ + Glycerol-3-phosphate + ocdca  (cytosol)
   Genes: WP_270463659.1 or WP_270464594.1

46. isohexadecanoyl-CDPdiacylglycerol:sn-glycerol-3-phosphate 3-phosphatidyltransferase (rxn10264_c0), EC 2.7.8.5
   Glycerol-3-phosphate + CDP-1,2-diisohexadecanoylglycerol ⇌ Diisohexadecanoylphosphatidylglycerophosphate + CMP  (cytosol)
   Genes: WP_227977062.1

47. Lysophospholipase L2 (2-acylglycerophosphotidate, n-C16:1) (rxn08821_c0), EC 3.1.1.5
   2-hexadec-9-enoyl-sn-glycerol 3-phosphate + H2O ⇌ 2 H+ + Glycerol-3-phosphate + hexadecenoate  (cytosol)
   Genes: WP_270463659.1 or WP_270464594.1

48. Phosphatidylglycerol synthase (n-C18:0) (rxn09113_c0), EC 2.7.8.5
   Glycerol-3-phosphate + CDP-1,2-dioctadecanoylglycerol ⇌ Phosphatidylglycerophosphate dioctadecanoyl + CMP  (cytosol)
   Genes: WP_227977062.1

49. phosphatidylglycerol phosphate phosphatase (n-C18:0) (rxn09106_c0), EC 3.1.3.27
   H2O + Phosphatidylglycerophosphate dioctadecanoyl → Phosphate + H+ + Phosphatidylglycerol dioctadecanoyl  (cytosol)

50. stearoyl-cardiolipin synthase (rxn10336_c0)
   2 Phosphatidylglycerol dioctadecanoyl → Glycerol + Stearoylcardiolipin (B. subtilis)  (cytosol)

51. Lysophospholipase L2 (2-acylglycerophosphotidate, n-C16:0) (rxn08820_c0), EC 3.1.1.5
   2-hexadecanoyl-sn-glycerol 3-phosphate + H2O ⇌ 2 H+ + Glycerol-3-phosphate + Palmitate  (cytosol)
   Genes: WP_270463659.1 or WP_270464594.1

52. Phosphatidylglycerol synthase (n-C14:1) (rxn09110_c0), EC 2.7.8.5
   Glycerol-3-phosphate + CDP-1,2-ditetradec-7-enoylglycerol ⇌ Phosphatidylglycerophosphate ditetradec-7-enoyl + CMP  (cytosol)
   Genes: WP_227977062.1

53. Lysophospholipase L2 (2-acylglycerophosphotidate, n-C14:0) (rxn08818_c0), EC 3.1.1.5
   2-tetradecanoyl-sn-glycerol 3-phosphate + H2O ⇌ 2 H+ + Glycerol-3-phosphate + Myristic acid  (cytosol)
   Genes: WP_270463659.1 or WP_270464594.1

54. anteisoheptadecanoyl-CDPdiacylglycerol:sn-glycerol-3-phosphate 3-phosphatidyltransferase (rxn10260_c0), EC 2.7.8.5
   Glycerol-3-phosphate + CDP-1,2-dianteisoheptadecanoylglycerol ⇌ Dianteisoheptadecanoylphosphatidylglycerophosphate + CMP  (cytosol)
   Genes: WP_227977062.1

55. Phosphatidylglycerol synthase (n-C14:0) (rxn09109_c0), EC 2.7.8.5
   CDP-1,2-ditetradecanoylglycerol + Glycerol-3-phosphate ⇌ Phosphatidylglycerophosphate ditetradecanoyl + CMP  (cytosol)
   Genes: WP_227977062.1

56. isoheptadecanoyl-CDPdiacylglycerol:sn-glycerol-3-phosphate 3-phosphatidyltransferase (rxn10259_c0), EC 2.7.8.5
   CDP-1,2-diisoheptadecanoylglycerol + Glycerol-3-phosphate ⇌ Diisoheptadecanoylphosphatidylglycerophosphate + CMP  (cytosol)
   Genes: WP_227977062.1

57. Lysophospholipase L1 (2-acylglycerophosphotidate, n-C16:1) (periplasm) (rxn08800_c0), EC 3.1.1.5
   1-hexadec-9-enoyl-sn-glycerol 3-phosphate + H2O ⇌ 2 H+ + Glycerol-3-phosphate + hexadecenoate  (cytosol)
   Genes: WP_270463659.1 or WP_270464594.1

58. isotetradecanoyl-CDPdiacylglycerol:sn-glycerol-3-phosphate 3-phosphatidyltransferase (rxn10261_c0), EC 2.7.8.5
   Glycerol-3-phosphate + CDP-1,2-diisotetradecanoylglycerol ⇌ Diisotetradecanoylphosphatidylglycerophosphate + CMP  (cytosol)
   Genes: WP_227977062.1

59. Lysophospholipase L1 (2-acylglycerophosphotidate, n-C14:0) (periplasm) (rxn08797_c0), EC 3.1.1.5
   1-tetradecanoyl-sn-glycerol 3-phosphate + H2O ⇌ H+ + Glycerol-3-phosphate + Myristic acid  (cytosol)
   Genes: WP_270463659.1 or WP_270464594.1

60. Phosphatidylglycerol synthase (n-C12:0) (rxn09108_c0), EC 2.7.8.5
   Glycerol-3-phosphate + CDP-1,2-didodecanoylglycerol ⇌ Phosphatidylglycerophosphate didodecanoyl + CMP  (cytosol)
   Genes: WP_227977062.1

61. Phosphatidylglycerol synthase (n-C16:1) (rxn09112_c0), EC 2.7.8.5
   Glycerol-3-phosphate + CDP-1,2-dihexadec-9-enoylglycerol ⇌ Phosphatidylglycerophosphate dihexadec-9-enoyl + CMP  (cytosol)
   Genes: WP_227977062.1

62. Lysophospholipase L2 (2-acylglycerophosphoethanolamine, n-C14:0) (rxn08839_c0), EC 3.1.1.5
   2-Acyl-sn-glycero-3-phosphoethanolamine tetradecanoyl + H2O ⇌ Myristic acid + H+ + Glycerophosphoethanolamine  (cytosol)
   Genes: WP_270463659.1 or WP_270464594.1

63. Lysophospholipase L2 (2-acylglycerophosphoethanolamine, n-C18:1) (rxn08844_c0), EC 3.1.1.5
   2-Acyl-sn-glycero-3-phosphoethanolamine octadec-11-enoyl + H2O ⇌ H+ + Glycerophosphoethanolamine + octadecenoate  (cytosol)
   Genes: WP_270463659.1 or WP_270464594.1

64. Lysophospholipase L2 (2-acylglycerophosphoethanolamine, n-C18:0) (rxn08843_c0), EC 3.1.1.5
   2-Acyl-sn-glycero-3-phosphoethanolamine (n-C18:0) + H2O ⇌ H+ + Glycerophosphoethanolamine + ocdca  (cytosol)
   Genes: WP_270463659.1 or WP_270464594.1

65. Lysophospholipase L1 (2-acylglycerophosphoethanolamine, n-C14:0) (periplasm) (rxn08804_c0), EC 3.1.1.5
   1-Acyl-sn-glycero-3-phosphoethanolamine tetradecanoyl + H2O ⇌ H+ + Glycerophosphoethanolamine + Myristic acid  (cytosol)
   Genes: WP_270463659.1 or WP_270464594.1

66. Lysophospholipase L1 (2-acylglycerophosphoethanolamine, n-C12:0) (periplasm) (rxn08803_c0), EC 3.1.1.5
   1-Acyl-sn-glycero-3-phosphoethanolamine dodecanoyl + H2O ⇌ H+ + Glycerophosphoethanolamine + ddca  (cytosol)
   Genes: WP_270463659.1 or WP_270464594.1

67. Lysophospholipase L1 (2-acylglycerophosphoethanolamine, n-C16:0) (periplasm) (rxn08806_c0), EC 3.1.1.5
   1-Acyl-sn-glycero-3-phosphoethanolamine hexadecanoyl + H2O ⇌ H+ + Palmitate + Glycerophosphoethanolamine  (cytosol)
   Genes: WP_270463659.1 or WP_270464594.1

68. Lysophospholipase L1 (2-acylglycerophosphoglycerol, n-C16:0) (periplasm) (rxn08813_c0), EC 3.1.1.5
   1-Acyl-sn-glycero-3-phosphoglycerol hexadecanoyl + H2O ⇌ H+ + Palmitate + Glycerophosphoglycerol  (cytosol)
   Genes: WP_270463659.1 or WP_270464594.1

69. Lysophospholipase L2 (2-acylglycerophosphoglycerol, n-C16:0) (rxn08848_c0), EC 3.1.1.5
   2-Acyl-sn-glycero-3-phosphoglycerol hexadecanoyl + H2O ⇌ H+ + Palmitate + Glycerophosphoglycerol  (cytosol)
   Genes: WP_270463659.1 or WP_270464594.1

70. Lysophospholipase L1 (2-acylglycerophosphoglycerol, n-C16:1) (periplasm) (rxn08814_c0), EC 3.1.1.5
   1-Acyl-sn-glycero-3-phosphoglycerol hexadec-9-enoyl + H2O ⇌ Glycerophosphoglycerol + H+ + hexadecenoate  (cytosol)
   Genes: WP_270463659.1 or WP_270464594.1

71. Lysophospholipase L2 (2-acylglycerophosphoglycerol, n-C12:0) (rxn08845_c0), EC 3.1.1.5
   2-Acyl-sn-glycero-3-phosphoglycerol dodecanoyl + H2O ⇌ H+ + ddca + Glycerophosphoglycerol  (cytosol)
   Genes: WP_270463659.1 or WP_270464594.1

72. Lysophospholipase L1 (2-acylglycerophosphoglycerol, n-C12:0) (periplasm) (rxn08810_c0), EC 3.1.1.5
   1-Acyl-sn-glycero-3-phosphoglycerol dodecanoyl + H2O ⇌ H+ + ddca + Glycerophosphoglycerol  (cytosol)
   Genes: WP_270463659.1 or WP_270464594.1

73. Lysophospholipase L1 (2-acylglycerophosphoglycerol, n-C18:0) (periplasm) (rxn08815_c0), EC 3.1.1.5
   1-Acyl-sn-glycero-3-phosphoglycerol octadecanoyl + H2O ⇌ H+ + ocdca + Glycerophosphoglycerol  (cytosol)
   Genes: WP_270463659.1 or WP_270464594.1

74. Lysophospholipase L2 (2-acylglycerophosphoglycerol, n-C18:0) (rxn08850_c0), EC 3.1.1.5
   2-Acyl-sn-glycero-3-phosphoglycerol octadecanoyl + H2O ⇌ H+ + ocdca + Glycerophosphoglycerol  (cytosol)
   Genes: WP_270463659.1 or WP_270464594.1

75. Lysophospholipase L1 (2-acylglycerophosphoglycerol, n-C14:1) (periplasm) (rxn08812_c0), EC 3.1.1.5
   1-Acyl-sn-glycero-3-phosphoglycerol tetradec-7-enoyl + H2O ⇌ H+ + Glycerophosphoglycerol + tetradecenoate  (cytosol)
   Genes: WP_270463659.1 or WP_270464594.1

76. Lysophospholipase L2 (2-acylglycerophosphoglycerol, n-C14:0) (rxn08846_c0), EC 3.1.1.5
   2-Acyl-sn-glycero-3-phosphoglycerol tetradecanoyl + H2O ⇌ H+ + Glycerophosphoglycerol + Myristic acid  (cytosol)
   Genes: WP_270463659.1 or WP_270464594.1

77. Lysophospholipase L2 (2-acylglycerophosphoglycerol, n-C18:1) (rxn08851_c0), EC 3.1.1.5
   2-Acyl-sn-glycero-3-phosphoglycerol octadec-11-enoyl + H2O ⇌ H+ + Glycerophosphoglycerol + octadecenoate  (cytosol)
   Genes: WP_270463659.1 or WP_270464594.1

78. Lysophospholipase L1 (2-acylglycerophosphoglycerol, n-C14:0) (periplasm) (rxn08811_c0), EC 3.1.1.5
   1-Acyl-sn-glycero-3-phosphoglycerol tetradecanoyl + H2O ⇌ H+ + Glycerophosphoglycerol + Myristic acid  (cytosol)
   Genes: WP_270463659.1 or WP_270464594.1

79. Lysophospholipase L1 (2-acylglycerophosphoglycerol, n-C18:1) (periplasm) (rxn08816_c0), EC 3.1.1.5
   1-Acyl-sn-glycero-3-phosphoglycerol octadec-11-enoyl + H2O ⇌ H+ + Glycerophosphoglycerol + octadecenoate  (cytosol)
   Genes: WP_270463659.1 or WP_270464594.1

80. Lysophospholipase L2 (2-acylglycerophosphoglycerol, n-C16:1) (rxn08849_c0), EC 3.1.1.5
   2-Acyl-sn-glycero-3-phosphoglycerol hexadec-9-enoyl + H2O ⇌ H+ + Glycerophosphoglycerol + hexadecenoate  (cytosol)
   Genes: WP_270463659.1 or WP_270464594.1

81. Lysophospholipase L2 (2-acylglycerophosphoethanolamine, n-C16:1) (rxn08842_c0), EC 3.1.1.5
   2-Acyl-sn-glycero-3-phosphoethanolamine hexadec-9-enoyl + H2O ⇌ H+ + Glycerophosphoethanolamine + hexadecenoate  (cytosol)
   Genes: WP_270463659.1 or WP_270464594.1

82. Lysophospholipase L1 (2-acylglycerophosphoethanolamine, n-C14:1) (periplasm) (rxn08805_c0), EC 3.1.1.5
   1-Acyl-sn-glycero-3-phosphoethanolamine tetradec-7-enoyl + H2O ⇌ H+ + Glycerophosphoethanolamine + tetradecenoate  (cytosol)
   Genes: WP_270463659.1 or WP_270464594.1

83. isohexadecanoyl-phosphatidate cytidylyltransferase (rxn10225_c0), EC 2.7.7.41
   1,2-diisohexadecanoyl-sn-glycerol 3-phosphate + CTP → CDP-1,2-diisohexadecanoylglycerol + PPi + H+  (cytosol)
   Genes: WP_270463705.1

84. Lactose galactohydrolase (rxn00816_c0), EC 3.2.1.108, 3.2.1.23
   LACT + H2O ⇌ D-Glucose + Galactose  (cytosol)
   Genes: WP_270464344.1

85. Maltodextrin glucosidase (maltopentaose) (rxn08934_c0)
   Maltopentaose + H2O ⇌ Maltotetraose + D-Glucose  (cytosol)
   Genes: WP_270464052.1

86. Maltodextrin glucosidase (maltohexaose) (rxn08935_c0)
   H2O + Maltohexaose ⇌ D-Glucose + Maltopentaose  (cytosol)
   Genes: WP_270464052.1

87. Amylomaltase (maltohexaose) (rxn08129_c0), EC 2.4.1.25
   Maltose + Maltohexaose ⇌ Maltoheptaose + D-Glucose  (cytosol)
   Genes: WP_003865312.1

88. Maltodextrin phosphorylase (maltopentaose) (rxn08941_c0)
   Phosphate + Maltopentaose ⇌ Glucose-1-phosphate + Maltotetraose  (cytosol)
   Genes: WP_003864208.1